Selenocompound metabolism in Methylocystis bryophila
Subsystem of mbry_add_from_modelseed_4.xml_model (xinlia/BuildGEM), a genome-scale metabolic model of Methylocystis bryophila. It holds 8 reactions.
The model file names no subsystems; reactions are grouped by the subsystem or pathway that their identifiers have in BiGG, VMH, KEGG or MetaCyc, so a group may be only a fragment of its pathway.

reaction | equation | compartment | EC | gene rule | PMID
Selenocystathionine L-homocysteine-lyase (deaminating) | Selenocystathionine + H2O => Selenohomocysteine + NH3 + Pyruvate | cytosol | 4.4.1.8 | - | -
5-methyltetrahydropteroyltri-L-glutamate:L-selenohomocysteine Se-methyltransferase | 5-Methyltetrahydropteroyltri-L-glutamate + Selenohomocysteine => Tetrahydropteroyltri-L-glutamate + Selenomethionine | cytosol | 2.1.1.13, 2.1.1.14 | - | -
Selenomethionine:tRNAMet ligase (AMP-forming) | tRNA(Met) + ATP + 2 H+ + Selenomethionine => Selenomethionyl-tRNA(Met) + PPi + AMP | cytosol | 6.1.1.10 | - | -
Selenomethionine methanethiol-lyase (deaminating) | Selenomethionine + H2O => Methaneselenol + NH3 + 2-Oxobutyrate | cytosol | 4.4.1.1, 4.4.1.11 | - | -
ATP:selenate adenylyltransferase | Selenate + ATP => Adenylylselenate + PPi | cytosol | 2.7.7.4 | - | -
L-selenocysteine selenide-lyase (L-alanine-forming) | Selenocysteine + AH2 => L-Alanine + Selenide + A | cytosol | 4.4.1.16 | - | -
Hydrogen selenide:NADP+ oxidoreductase | Selenide + 3 H2O + 3 NADP => Selenite + 3 NADPH + 4 H+ | cytosol | 1.8.1.-, 1.8.1.9 | - | -
methaneselenol:NADP+ oxidoreductase | Methylselenic acid + 2 NADPH + 3 H+ => 2 H2O + 2 NADP + Methaneselenol | cytosol | 1.8.1.9 | - | -